bin22.mdl (vicru93/Community-scale-metabolic-modelling-in-AD): Fructose and mannose metabolism
Organism: an organism or community that the file does not name
5 reactions and 10 genes.
The model file names no subsystems; reactions are grouped by the subsystem or pathway that their identifiers have in BiGG, VMH, KEGG or MetaCyc, so a group may be only a fragment of its pathway.

1. GDP-mannose 4,6-hydro-lyase (GDP-4-dehydro-6-deoxy-D-mannose-forming) (rxn00642_c0), EC 4.2.1.47
   GDP-mannose -> H2O + GDP-4-dehydro-D-rhamnose  (cytosol)
   Genes: bin22.fa_assembly.RAST.CDS.317_mRNA and bin22.fa_assembly.RAST.CDS.317

2. GDP-L-fucose:NADP+ 4-oxidoreductase (3,5-epimerizing) (rxn03962_c0), EC 1.1.1.271
   NADP + GDP-L-fucose <-> NADPH + H+ + GDP-4-dehydro-D-rhamnose  (cytosol)
   Genes: bin22.fa_assembly.RAST.CDS.318_mRNA and bin22.fa_assembly.RAST.CDS.318

3. D-Fructose 1-phosphate D-glyceraldehyde-3-phosphate-lyase (rxn01870_c0), EC 4.1.2.13
   D-fructose-1-phosphate <-> Glycerone-phosphate + D-Glyceraldehyde  (cytosol)
   Genes: bin22.fa_assembly.RAST.CDS.1513 and bin22.fa_assembly.RAST.CDS.1513_mRNA and bin22.fa_assembly.RAST.CDS.1345 and bin22.fa_assembly.RAST.CDS.1345_mRNA

4. L-fucose aldose-ketose-isomerase (rxn02263_c0), EC 5.3.1.3, 5.3.1.25
   L-Fucose <-> L-Fuculose  (cytosol)
   Genes: bin22.fa_assembly.RAST.CDS.1034

5. D-Mannose 6-phosphate 1,6-phosphomutase (rxn01329_c0), EC 5.4.2.8
   D-mannose-6-phosphate <-> D-Mannose1-phosphate  (cytosol)
   Genes: bin22.fa_assembly.RAST.CDS.1298